Tyrosine metabolism in Halorhodospira halophila (strain DSM 244 / SL1)
Subsystem of Path2Models BMID000000141905, a genome-scale metabolic model of Halorhodospira halophila (strain DSM 244 / SL1). It holds 7 reactions and 8 genes.
The model assigns no subsystems; reactions are grouped by the KEGG pathway of their KEGG reaction, so a group may be only a fragment of its pathway. Arrows are two-way because the pipeline did not curate directions.

- 2 H(+) + succinate(2-) + NADPH ⇌ 4-oxobutanoate + H2O + NADP(+) in the intracellular. Succinate-semialdehyde:NADP+ oxidoreductase (EC 1.2.1.16, 1.2.1.79), encoded by Hhal_1976.
- 2 H(+) + NADH(2-) + succinate(2-) ⇌ 4-oxobutanoate + H2O + NAD(+) in the intracellular. Succinate-semialdehyde:NAD+ oxidoreductase (EC 1.2.1.16, 1.2.1.24), encoded by Hhal_1976.
- 3,4-dihydroxyphenylethyleneglycol + NAD(+) ⇌ H(+) + NADH(2-) + 3,4-dihydroxymandelaldehyde in the intracellular. 3,4-dihydroxyphenylethyleneglycol:NAD+ oxidoreductase (EC 1.1.1.1), encoded by Hhal_0140 or MetaCyc_GI3I_89_MONOMER or MetaCyc_GI3I_1107_MONOMER or MetaCyc_GI3I_2246_MONOMER.
- H(+) + NADH(2-) + (4-hydroxyphenyl)acetaldehyde ⇌ 2-(4-hydroxyphenyl)ethanol + NAD(+) in the intracellular. 4-Hydroxyphenylethanol:NAD+ oxidoreductase (EC 1.1.1.1, 1.1.1.90), encoded by MetaCyc_GI3I_89_MONOMER or MetaCyc_GI3I_1107_MONOMER or MetaCyc_GI3I_2246_MONOMER.
- 2-oxoglutarate + L-tyrosine zwitterion ⇌ 3-(4-hydroxyphenyl)pyruvate + L-glutamate in the intracellular. L-tyrosine:2-oxoglutarate aminotransferase (EC 2.6.1.1, 2.6.1.5, 2.6.1.57, 2.6.1.9), encoded by Hhal_0543 or Hhal_0567 or Hhal_2111.
- H(+) + H2O + dioxygen + L-tyrosine zwitterion ⇌ H(+) + NH4(+) + 3-(4-hydroxyphenyl)pyruvate + hydrogen peroxide in the intracellular. L-Tyrosine:oxygen oxidoreductase (deaminating) (EC 1.4.3.2), encoded by Hhal_0543 or Hhal_0567 or Hhal_2111.
- pyruvate + L-tyrosine zwitterion ⇌ 3-(4-hydroxyphenyl)pyruvate + L-alanine zwitterion in the intracellular. L-tyrosine:pyruvate aminotransferase (EC 2.6.1.58), encoded by Hhal_0543 or Hhal_0567 or Hhal_2111.